One subsystem of genome6 (anttonalberdi/metadeep), a genome-scale metabolic model of an organism or community that the file does not name: 4 reactions and 4 genes.
The model file names no subsystems; reactions are grouped by the subsystem or pathway that their identifiers have in BiGG, VMH, KEGG or MetaCyc, so a group may be only a fragment of its pathway.

1. L-arabinose isomerase
   β-L-arabinopyranose => L-ribulose  (cytosol)
   Genes: NODE_247_length_60951_cov_33.006569_42

2. ribulokinase
   L-ribulose + ATP => H+ + L-ribulose 5-phosphate + ADP  (cytosol)
   Genes: NODE_873_length_25904_cov_36.566057_19

3. L-ribulose-5-phosphate 4-epimerase
   L-ribulose 5-phosphate <=> D-xylulose 5-phosphate  (cytosol)
   Genes: (NODE_873_length_25904_cov_36.566057_18) or (NODE_504_length_38856_cov_39.031417_35)

4. RXN-14809
   L-Arabinofuranose <=> L-Arabinose  (cytosol)

Genes: NODE_247_length_60951_cov_33.006569_42, NODE_873_length_25904_cov_36.566057_19, NODE_873_length_25904_cov_36.566057_18, NODE_504_length_38856_cov_39.031417_35

Subsystem: L-arabinose degradation I